AGORA2 Bacillus thuringiensis serovar finitimus YBT 020: Fructose and mannose metabolism
Organism: Bacillus thuringiensis serovar finitimus YBT 020
8 reactions and 8 genes.

1. D-Fructose 1-Phosphate D-Glyceraldehyde-3-Phosphate-Lyase, EC 4.1.2.13
   D-Fructose 1-phosphate <=> Dihydroxyacetone phosphate + D-Glyceraldehyde  (cytosol)
   Genes: YBT020_RS26960

2. Rhamnulose-1-phosphate aldolase, EC 4.1.2.19
   L-Rhamnulose 1-phosphate <=> Dihydroxyacetone phosphate + (S)-lactaldehyde  (cytosol)
   Genes: YBT020_RS16025 and YBT020_RS16025

3. L-fucose isomerase, EC 5.3.1.25
   L-fucose <=> L-fuculose  (cytosol)
   Genes: YBT020_RS16030

4. Hexokinase (D-Fructose:ATP), EC 2.7.1.1, 2.7.1.4
   ATP + D-Fructose => ADP + D-Fructose 6-phosphate + H+  (cytosol)
   Genes: YBT020_RS04525

5. Mannose-6-Phosphate Isomerase, EC 5.3.1.8
   D-Mannose 6-phosphate <=> D-Fructose 6-phosphate  (cytosol)
   Genes: YBT020_RS16380 or YBT020_RS15105

6. mannose-1-phosphate guanylyltransferase, EC 2.7.7.13
   GTP + H+ + D-Mannose 1-phosphate => GDP-alpha-D-mannose(2-) + Diphosphate  (cytosol)
   Genes: YBT020_RS21250

7. Phosphomannomutase, EC 5.4.2.8
   D-Mannose 1-phosphate <=> D-Mannose 6-phosphate  (cytosol)
   Genes: YBT020_RS21250

8. rhamnulokinase, EC 2.7.1.5
   ATP + L-Rhamnulose => ADP + H+ + L-Rhamnulose 1-phosphate  (cytosol)
   Genes: YBT020_RS16035